Cardiolipin Biosynthesis CL(10:0/i-12:0/21:0/i-21:0) (SMP0180319)

Organism: Homo sapiens
Category: Metabolic

Description
Cardiolipin (CL) is an important component of the inner mitochondrial membrane where it constitutes about 20% of the total lipid composition. It is essential for the optimal function of numerous enzymes that are involved in mitochondrial energy metabolism (Wikipedia). Cardiolipin biosynthesis occurs mainly in the mitochondria, but there also exists an alternative synthesis route for CDP-diacylglycerol that takes place in the endoplasmic reticulum. This second route may supplement this pathway. All membrane-localized enzymes are coloured dark green in the image. First, dihydroxyacetone phosphate (or glycerone phosphate) from glycolysis is used by the cytosolic enzyme glycerol-3-phosphate dehydrogenase [NAD(+)] to synthesize sn-glycerol 3-phosphate. Second, the mitochondrial outer membrane enzyme glycerol-3-phosphate acyltransferase esterifies an acyl-group to the sn-1 position of sn-glycerol 3-phosphate to form 1-acyl-sn-glycerol 3-phosphate (lysophosphatidic acid or LPA). Third, the enzyme 1-acyl-sn-glycerol-3-phosphate acyltransferase converts LPA into phosphatidic acid (PA or 1,2-diacyl-sn-glycerol 3-phosphate) by esterifying an acyl-group to the sn-2 position of the glycerol backbone. PA is then transferred to the inner mitochondrial membrane to continue cardiolipin synthesis. Fourth, magnesium-dependent phosphatidate cytidylyltransferase catalyzes the conversion of PA into CDP-diacylglycerol. Fifth, CDP-diacylglycerol--glycerol-3-phosphate 3-phosphatidyltransferase synthesizes phosphatidylglycerophosphate (PGP). Sixth, phosphatidylglycerophosphatase and protein-tyrosine phosphatase dephosphorylates PGP to form phosphatidylglycerol (PG). Last, cardiolipin synthase catalyzes the synthesis of cardiolipin by transferring a phosphatidyl group from a second CDP-diacylglycerol to PG. It requires a divalent metal cation cofactor.

References
PMID 16678169, PMID 21173190, PMID 22409430, PMID 18238778, PMID 16460752, PMID 24549054, PMID 7772607, PMID 14702039, PMID 17974005